sucrose degradation II (sucrose synthase) in Streptococcus parasanguinis ATCC 15912
Subsystem of Generated by homology with MetaCyc database (JunGeng/Microbiota-D3), a genome-scale metabolic model of Streptococcus parasanguinis ATCC 15912. It holds 4 reactions and 4 genes.

1. UTP-glucose-1-phosphate uridylyltransferase;UTP--glucose-1-phosphate uridylyltransferase;UDP-glucose pyrophosphorylase;UTPmdashglucose-1-phosphate uridylyltransferase;UTP:glucose-1-phosphate uridylyltransferase;UDP-galactose/glucose pyrophosphorylase;UDP-D-glucose pyrophosphorylase, EC 2.7.7.64, 2.7.7.9
   alpha-D-glucopyranose 1-phosphate + H+ + UTP <-> UDP-alpha-D-glucose + diphosphate  (system)
   Genes: galU
   Evidence: PMID 16829585

2. fructokinase;ATP:D-fructose 6-phosphotransferase;manno(fructo)kinase, EC 2.7.1.4
   ATP + beta-D-fructofuranose -> ADP + beta-D-fructofuranose 6-phosphate + H+  (system)
   Genes: scrK

3. phosphohexose isomerase;phosphoglucose isomerase;glucose-6-phosphate isomerase;Glucose-6-phosphate isomerase;glucose 6-phosphate isomerase, EC 5.3.1.9
   D-glucose-6-phosphate <-> beta-D-fructofuranose 6-phosphate  (system)
   Genes: HMPREF0833_RS06580

4. phosphoglucomutase;alpha-phosphoglucomutase, EC 5.4.2.2
   alpha-D-glucopyranose 1-phosphate <-> D-glucose-6-phosphate  (system)
   Genes: HMPREF0833_RS02330

Genes: galU, scrK, HMPREF0833_RS02330, HMPREF0833_RS06580